Glycolysis / Gluconeogenesis in Lachnospiraceae bacterium UBA5899
Subsystem of 1952106.0 (lanl/friendlyNets), a genome-scale metabolic model of Lachnospiraceae bacterium UBA5899. It holds 14 reactions and 21 genes.
The model file names no subsystems; reactions are grouped by the subsystem or pathway that their identifiers have in BiGG, VMH, KEGG or MetaCyc, so a group may be only a fragment of its pathway.

reaction | equation | compartment | EC | gene rule | PMID
rxn00247_c0: ATP:oxaloacetate carboxy-lyase (transphosphorylating;phosphoenolpyruvate-forming) | Oxaloacetate + ATP => CO2 + Phosphoenolpyruvate + ADP | cytosol | 4.1.1.49 | MCX4270412.1 | -
rxn00459_c0: 2-phospho-D-glycerate hydro-lyase (phosphoenolpyruvate-forming) | 2-Phospho-D-glycerate <=> H2O + Phosphoenolpyruvate | cytosol | 4.2.1.11 | MCX4269446.1 | -
rxn03482_c0: Salicin 6-phosphate glucohydrolase | H2O + Salicin-6P => beta-D-Glucose 6-phosphate + Saligenin | cytosol | 3.2.1.86 | MCX4267593.1 or MCX4270158.1 or MCX4267838.1 or MCX4269603.1 | -
rxn02380_c0: beta-D-Glucose 6-phosphate ketol-isomerase | beta-D-Glucose 6-phosphate <=> D-fructose-6-phosphate | cytosol | 5.3.1.9 | MCX4267718.1 | -
rxn00781_c0: D-Glyceraldehyde-3-phosphate:NAD+ oxidoreductase(phosphorylating) | NAD + Phosphate + Glyceraldehyde3-phosphate <=> 1,3-Bisphospho-D-glycerate + NADH + H+ | cytosol | 1.2.1.12, 1.2.1.59 | MCX4268569.1 | -
rxn01100_c0: ATP:3-phospho-D-glycerate 1-phosphotransferase | 3-Phosphoglycerate + ATP <=> ADP + 1,3-Bisphospho-D-glycerate | cytosol | 2.7.2.3 | MCX4268568.1 | -
rxn00499_c0: (S)-Lactate:NAD+ oxidoreductase | NAD + L-Lactate <=> NADH + Pyruvate + H+ | cytosol | 1.1.1.27 | MCX4268318.1 | -
rxn00148_c0: ATP:pyruvate 2-O-phosphotransferase | ATP + Pyruvate => ADP + Phosphoenolpyruvate + H+ | cytosol | 2.7.1.40 | MCX4268791.1 | -
rxn00011_c0: pyruvate:thiamin diphosphate acetaldehydetransferase (decarboxylating) | Pyruvate + TPP + H+ => 2-Hydroxyethyl-ThPP + CO2 | cytosol | 1.2.4.1, 2.2.1.6, 4.1.1.1 | (MCX4269847.1 or MCX4268681.1) and (MCX4269943.1 or MCX4268680.1) | -
rxn00747_c0: D-glyceraldehyde-3-phosphate aldose-ketose-isomerase | Glyceraldehyde3-phosphate <=> Glycerone-phosphate | cytosol | 5.3.1.1 | MCX4268567.1 or MCX4269881.1 | -
rxn03481_c0: Arbutin 6-phosphate glucohydrolase | H2O + Arbutin-6P => Quinol + beta-D-Glucose 6-phosphate | cytosol | 3.2.1.86 | MCX4267593.1 or MCX4270158.1 or MCX4267838.1 or MCX4269603.1 | -
rxn01106_c0: 2-Phospho-D-glycerate 2,3-phosphomutase | 2-Phospho-D-glycerate <=> 3-Phosphoglycerate | cytosol | 5.4.2.1, 5.4.2.11, 5.4.2.12 | MCX4268543.1 | -
rxn00543_c0: Ethanol:NAD+ oxidoreductase | Ethanol + NAD <=> NADH + H+ + Acetaldehyde | cytosol | 1.1.1.1, 1.1.1.71 | MCX4268319.1 or MCX4268161.1 | -
rxn01171_c0: D-glucose 1-epimerase | D-Glucose <=> beta-D-Glucose | cytosol | 5.1.3.3 | MCX4267108.1 | -